Carbon metabolism - Escherichia coli O26:H11 11368 (EHEC)
KEGG pathway eoj01200
Organism: Escherichia coli O26:H11 11368 (EHEC) (Prokaryotes > Bacteria > Enterobacteria > Escherichia)
Derived from the reference map by orthology, which does not show that the pathway is active here.
Class: Pathway map

Carbon metabolism is the most basic aspect of life. This map presents an overall view of central carbon metabolism, where the number of carbons is shown for each compound denoted by a circle, excluding a cofactor (CoA, CoM, THF, or THMPT) that is replaced by an asterisk. The map contains carbon utilization pathways of glycolysis (map00010), pentose phosphate pathway (map00030), and citrate cycle (map00020), and six known carbon fixation pathways (map00710 and map00720) as well as some pathways of methane metabolism (map00680). The six carbon fixation pathways are: (1) reductive pentose phosphate cycle (Calvin cycle) in plants and cyanobacteria that perform oxygenic photosynthesis, (2) reductive citrate cycle in photosynthetic green sulfur bacteria and some chemolithoautotrophs, (3) 3-hydroxypropionate bi-cycle in photosynthetic green nonsulfur bacteria, two variants of 4-hydroxybutyrate pathways in Crenarchaeota called (4) hydroxypropionate-hydroxybutyrate cycle and (5) dicarboxylate-hydroxybutyrate cycle, and (6) reductive acetyl-CoA pathway in methanogenic bacteria.

## Pentose phosphate pathway (Pentose phosphate cycle) (module M00004, complete in this genome)
1) beta-D-Glucose 6-phosphate => D-Glucono-1,5-lactone 6-phosphate. beta-D-Glucose 6-phosphate + NADP+ <=> D-Glucono-1,5-lactone 6-phosphate + NADPH + H+ (R02736, EC 1.1.1.363, 1.1.1.49). Catalysed by glucose-6-phosphate 1-dehydrogenase: zwf (ECO26_2690). Alternatively: beta-D-Glucose 6-phosphate + NAD+ <=> D-Glucono-1,5-lactone 6-phosphate + NADH + H+ (R10907, EC 1.1.1.363). Catalysed by glucose-6-phosphate 1-dehydrogenase: zwf.
2) D-Glucono-1,5-lactone 6-phosphate => 6-Phospho-D-gluconate. D-Glucono-1,5-lactone 6-phosphate + H2O <=> 6-Phospho-D-gluconate (R02035, EC 3.1.1.31). Catalysed by 6-phosphogluconolactonase: ybhE (ECO26_0821).
3) 6-Phospho-D-gluconate => D-Ribulose 5-phosphate. 6-Phospho-D-gluconate + NADP+ <=> D-Ribulose 5-phosphate + CO2 + NADPH + H+ (R01528, EC 1.1.1.44). Catalysed by 6-phosphogluconate dehydrogenase: gnd (ECO26_2940). Alternatively: 6-Phospho-D-gluconate + NAD+ <=> D-Ribulose 5-phosphate + CO2 + NADH + H+ (R10221, EC 1.1.1.343). Catalysed by 6-phosphogluconate dehydrogenase: gnd.
4) D-Ribulose 5-phosphate <=> D-Xylulose 5-phosphate (R01529, EC 5.1.3.1). Catalysed by ribulose-phosphate 3-epimerase: rpe (ECO26_4474).
5) From the product of step 3: D-Ribulose 5-phosphate <=> D-Ribose 5-phosphate. D-Ribose 5-phosphate <=> D-Ribulose 5-phosphate (R01056, EC 5.3.1.6). Catalysed by ribose 5-phosphate isomerase A: rpiA (ECO26_4002); ribose 5-phosphate isomerase B: ECO26_5203.
6) D-Ribose 5-phosphate + D-Xylulose 5-phosphate <=> Sedoheptulose 7-phosphate + D-Glyceraldehyde 3-phosphate. Sedoheptulose 7-phosphate + D-Glyceraldehyde 3-phosphate <=> D-Ribose 5-phosphate + D-Xylulose 5-phosphate (R01641, EC 2.2.1.1). Catalysed by transketolase: tktB (ECO26_3508), tktA (ECO26_4026).
7) Sedoheptulose 7-phosphate + D-Glyceraldehyde 3-phosphate <=> D-Erythrose 4-phosphate + D-Fructose 6-phosphate (R08575, EC 2.2.1.2). Catalysed by transaldolase: talB (ECO26_0008), talA (ECO26_3507).
8) D-Erythrose 4-phosphate + D-Xylulose 5-phosphate <=> D-Fructose 6-phosphate + D-Glyceraldehyde 3-phosphate. D-Fructose 6-phosphate + D-Glyceraldehyde 3-phosphate <=> D-Erythrose 4-phosphate + D-Xylulose 5-phosphate (R01067, EC 2.2.1.1). Catalysed by transketolase: tktB, tktA.
9) D-Fructose 6-phosphate <=> alpha-D-Glucose 6-phosphate. alpha-D-Glucose 6-phosphate <=> D-Fructose 6-phosphate (R13199, EC 5.3.1.9). Catalysed by glucose-6-phosphate isomerase: pgi (ECO26_5140).
10) alpha-D-Glucose 6-phosphate <=> beta-D-Glucose 6-phosphate (R02739, EC 5.3.1.9). Catalysed by glucose-6-phosphate isomerase: pgi.

## Glycolysis (Embden-Meyerhof pathway), glucose => pyruvate (module M00001, complete in this genome)
1) alpha-D-Glucose => alpha-D-Glucose 6-phosphate. ATP + alpha-D-Glucose <=> ADP + alpha-D-Glucose 6-phosphate (R01786, EC 2.7.1.2). Catalysed by glucokinase: glk (ECO26_3448).
2) alpha-D-Glucose 6-phosphate <=> D-Fructose 6-phosphate. Reaction R13199 (pgi), as in step 9 of module M00004.
3) D-Fructose 6-phosphate => D-Fructose 1,6-bisphosphate. ATP + D-Fructose 6-phosphate <=> ADP + D-Fructose 1,6-bisphosphate (R00756, EC 2.7.1.11). Catalysed by 6-phosphofructokinase 1: pfkA (ECO26_4669); 6-phosphofructokinase 2: pfkB (ECO26_2496).
4) D-Fructose 1,6-bisphosphate <=> Glycerone phosphate + D-Glyceraldehyde 3-phosphate (R01068, EC 4.1.2.13). Catalysed by fructose-bisphosphate aldolase, class II: fbaA (ECO26_4012); fructose-bisphosphate aldolase, class I: fbaB (ECO26_3006).
5) Glycerone phosphate <=> D-Glyceraldehyde 3-phosphate. D-Glyceraldehyde 3-phosphate <=> Glycerone phosphate (R01015, EC 5.3.1.1). Catalysed by triosephosphate isomerase (TIM): tpiA (ECO26_4666).
6) D-Glyceraldehyde 3-phosphate <=> 3-Phospho-D-glyceroyl phosphate. D-Glyceraldehyde 3-phosphate + Orthophosphate + NAD+ <=> 3-Phospho-D-glyceroyl phosphate + NADH + H+ (R01061, EC 1.2.1.12). Catalysed by glyceraldehyde 3-phosphate dehydrogenase (phosphorylating): gapC (ECO26_2015), gapA (ECO26_2546).
7) 3-Phospho-D-glyceroyl phosphate <=> 3-Phospho-D-glycerate. ATP + 3-Phospho-D-glycerate <=> ADP + 3-Phospho-D-glyceroyl phosphate (R01512, EC 2.7.2.3). Catalysed by phosphoglycerate kinase: pgk (ECO26_4013).
8) 3-Phospho-D-glycerate <=> 2-Phospho-D-glycerate. 2-Phospho-D-glycerate <=> 3-Phospho-D-glycerate (R01518, EC 5.4.2.11, 5.4.2.12). Catalysed by 2,3-bisphosphoglycerate-dependent phosphoglycerate mutase: gpmA (ECO26_0809); 2,3-bisphosphoglycerate-independent phosphoglycerate mutase: gpmI (ECO26_4985); 2,3-bisphosphoglycerate-dependent phosphoglycerate mutase: ytjC (ECO26_5601).
9) 2-Phospho-D-glycerate <=> Phosphoenolpyruvate. 2-Phospho-D-glycerate <=> Phosphoenolpyruvate + H2O (R00658, EC 4.2.1.11). Catalysed by enolase 1/2/3: eno (ECO26_3849).
10) Phosphoenolpyruvate => Pyruvate. ATP + Pyruvate <=> ADP + Phosphoenolpyruvate (R00200, EC 2.7.1.40). Catalysed by pyruvate kinase: pykF (ECO26_2404), pykA (ECO26_2692).

## Citrate cycle (TCA cycle, Krebs cycle) (module M00009, complete in this genome)
1) Acetyl-CoA + Oxaloacetate <=> Citrate. Citrate + CoA <=> Acetyl-CoA + H2O + Oxaloacetate (R00351, EC 2.3.3.1, 2.3.3.5). Catalysed by citrate synthase: gltA (ECO26_0781); 2-methylcitrate synthase: prpC (ECO26_0370).
2) Citrate => Isocitrate. Citrate <=> cis-Aconitate + H2O (R01325, EC 4.2.1.3). Catalysed by aconitate hydratase 2 / 2-methylisocitrate dehydratase: acnB (ECO26_0120); aconitate hydratase A / 2-methylisocitrate dehydratase: acnA (ECO26_1842). Then: Isocitrate <=> cis-Aconitate + H2O (R01900, EC 4.2.1.3). Catalysed by aconitate hydratase 2 / 2-methylisocitrate dehydratase: acnB; aconitate hydratase A / 2-methylisocitrate dehydratase: acnA. Alternatively: Citrate <=> Isocitrate (R01324, EC 4.2.1.3). Catalysed by aconitate hydratase 2 / 2-methylisocitrate dehydratase: acnB; aconitate hydratase A / 2-methylisocitrate dehydratase: acnA.
3) Isocitrate => 2-Oxoglutarate. Isocitrate + NADP+ <=> Oxalosuccinate + NADPH + H+ (R01899, EC 1.1.1.42). Catalysed by isocitrate dehydrogenase: icd (ECO26_1670). Then: Oxalosuccinate <=> 2-Oxoglutarate + CO2 (R00268, EC 1.1.1.42). Catalysed by isocitrate dehydrogenase: icd. Alternatively: Isocitrate + NADP+ <=> 2-Oxoglutarate + CO2 + NADPH + H+ (R00267, EC 1.1.1.42). Catalysed by isocitrate dehydrogenase: icd.
4) 2-Oxoglutarate + Enzyme N6-(lipoyl)lysine => [Dihydrolipoyllysine-residue succinyltransferase] S-succinyldihydrolipoyllysine. 2-Oxoglutarate + Thiamin diphosphate <=> 3-Carboxy-1-hydroxypropyl-ThPP + CO2 (R00621, EC 1.2.4.2). Catalysed by 2-oxoglutarate dehydrogenase E1 component: sucA (ECO26_0786). Then: 3-Carboxy-1-hydroxypropyl-ThPP + Enzyme N6-(lipoyl)lysine <=> [Dihydrolipoyllysine-residue succinyltransferase] S-succinyldihydrolipoyllysine + Thiamin diphosphate (R03316, EC 1.2.4.2). Catalysed by 2-oxoglutarate dehydrogenase E1 component: sucA. Alternatively: 2-Oxoglutarate + Enzyme N6-(lipoyl)lysine <=> [Dihydrolipoyllysine-residue succinyltransferase] S-succinyldihydrolipoyllysine + CO2 (R01700, EC 1.2.4.2). Catalysed by 2-oxoglutarate dehydrogenase E1 component: sucA.
5) [Dihydrolipoyllysine-residue succinyltransferase] S-succinyldihydrolipoyllysine => Succinyl-CoA + Enzyme N6-(dihydrolipoyl)lysine. Succinyl-CoA + Enzyme N6-(dihydrolipoyl)lysine <=> CoA + [Dihydrolipoyllysine-residue succinyltransferase] S-succinyldihydrolipoyllysine (R02570, EC 2.3.1.61). Catalysed by 2-oxoglutarate dehydrogenase E2 component (dihydrolipoamide succinyltransferase): sucB (ECO26_0787).
6) Enzyme N6-(dihydrolipoyl)lysine => Enzyme N6-(lipoyl)lysine. Enzyme N6-(dihydrolipoyl)lysine + NAD+ <=> Enzyme N6-(lipoyl)lysine + NADH + H+ (R07618, EC 1.8.1.4). Catalysed by dihydrolipoyl dehydrogenase: lpd (ECO26_0118).
7) Succinyl-CoA <=> Succinate. ATP + Succinate + CoA <=> ADP + Orthophosphate + Succinyl-CoA (R00405, EC 6.2.1.5). Catalysed by succinyl-CoA synthetase alpha subunit: sucD (ECO26_0789); succinyl-CoA synthetase beta subunit: sucC (ECO26_0788).
8) Succinate <=> Fumarate. Quinone + Succinate <=> Hydroquinone + Fumarate (R02164, EC 1.3.5.1). Catalysed by succinate dehydrogenase flavoprotein subunit: sdhA (ECO26_0784); succinate dehydrogenase iron-sulfur subunit: sdhB (ECO26_0785); succinate dehydrogenase cytochrome b subunit: sdhC (ECO26_0782); succinate dehydrogenase membrane anchor subunit: sdhD (ECO26_0783); succinate dehydrogenase flavoprotein subunit: frdA (ECO26_5323); succinate dehydrogenase iron-sulfur subunit: frdB (ECO26_5322); succinate dehydrogenase subunit C: frdC (ECO26_5321); succinate dehydrogenase subunit D: frdD (ECO26_5320).
9) Fumarate <=> (S)-Malate. (S)-Malate <=> Fumarate + H2O (R01082, EC 4.2.1.2). Catalysed by fumarate hydratase, class I: fumA (ECO26_2340), fumB (ECO26_5234); fumarate hydratase, class II: fumC (ECO26_2339).
10) (S)-Malate => Oxaloacetate. (S)-Malate + NAD+ <=> Oxaloacetate + NADH + H+ (R00342, EC 1.1.1.37). Catalysed by malate dehydrogenase: mdh (ECO26_4335). Alternatively: (S)-Malate + Quinone <=> Oxaloacetate + Hydroquinone (R00361, EC 1.1.5.4). Catalysed by malate dehydrogenase (quinone): mqo (ECO26_3137).

## Methylcitrate cycle (module M00982, complete in this genome)
1) Oxaloacetate + Propanoyl-CoA <=> 2-Methylcitrate. 2-Methylcitrate + CoA <=> Propanoyl-CoA + Oxaloacetate + H2O (R00931, EC 2.3.3.5). Catalysed by 2-methylcitrate synthase: prpC.
2) 2-Methylcitrate => 2-Methyl-trans-aconitate. Reaction R11263. No gene is listed for this step.
3) 2-Methyl-trans-aconitate => (Z)-But-2-ene-1,2,3-tricarboxylate. Reaction R11264. No gene is listed for this step.
Alternative to steps 2-3: 2-Methylcitrate => (Z)-But-2-ene-1,2,3-tricarboxylate. 2-Methylcitrate <=> (Z)-But-2-ene-1,2,3-tricarboxylate + H2O (R04424, EC 4.2.1.79). Catalysed by 2-methylcitrate dehydratase: prpD (ECO26_0371).
4) (Z)-But-2-ene-1,2,3-tricarboxylate <=> (2S,3R)-3-Hydroxybutane-1,2,3-tricarboxylate. (2S,3R)-3-Hydroxybutane-1,2,3-tricarboxylate <=> (Z)-But-2-ene-1,2,3-tricarboxylate + H2O (R04425, EC 4.2.1.99). Catalysed by aconitate hydratase 2 / 2-methylisocitrate dehydratase: acnB; aconitate hydratase A / 2-methylisocitrate dehydratase: acnA.
5) (2S,3R)-3-Hydroxybutane-1,2,3-tricarboxylate <=> Succinate. (2S,3R)-3-Hydroxybutane-1,2,3-tricarboxylate <=> Pyruvate + Succinate (R00409, EC 4.1.3.30). Catalysed by isocitrate/methylisocitrate lyase: aceA (ECO26_5119); methylisocitrate lyase: prpB (ECO26_0369).
6) Succinate <=> Fumarate. Reaction R02164 (sdhA, sdhB, sdhC, sdhD, frdA, frdB, frdC, frdD), as in step 8 of module M00009.
7) Fumarate <=> (S)-Malate. Reaction R01082 (fumA, fumB, fumC), as in step 9 of module M00009.
8) (S)-Malate => Oxaloacetate. Reaction R00342 (mdh), as in step 10 of module M00009. Alternatively: Reaction R00361 (mqo), as in step 10 of module M00009.

## Glyoxylate cycle (module M00012, complete in this genome)
1) Acetyl-CoA + Oxaloacetate <=> Citrate. Reaction R00351 (gltA, prpC), as in step 1 of module M00009.
2) Citrate => cis-Aconitate. Reaction R01325 (acnB, acnA), as in step 2 of module M00009.
3) cis-Aconitate => Isocitrate. Reaction R01900 (acnB, acnA), as in step 2 of module M00009.
4) Isocitrate => Glyoxylate. Isocitrate <=> Succinate + Glyoxylate (R00479, EC 4.1.3.1). Catalysed by isocitrate/methylisocitrate lyase: aceA.
5) Acetyl-CoA + Glyoxylate <=> (S)-Malate. (S)-Malate + CoA <=> Acetyl-CoA + H2O + Glyoxylate (R00472, EC 2.3.3.9). Catalysed by malate synthase: glcB (ECO26_4076), aceB (ECO26_5118).
6) (S)-Malate <=> Oxaloacetate. Reaction R00342 (mdh), as in step 10 of module M00009.

## Entner-Doudoroff pathway, glucose-6P => glyceraldehyde-3P + pyruvate (module M00008, complete in this genome)
1) beta-D-Glucose 6-phosphate => D-Glucono-1,5-lactone 6-phosphate. Reaction R02736 (zwf), as in step 1 of module M00004.
2) D-Glucono-1,5-lactone 6-phosphate => 6-Phospho-D-gluconate. Reaction R02035 (ybhE), as in step 2 of module M00004.
3) 6-Phospho-D-gluconate => 2-Dehydro-3-deoxy-6-phospho-D-gluconate. 6-Phospho-D-gluconate <=> 2-Dehydro-3-deoxy-6-phospho-D-gluconate + H2O (R02036, EC 4.2.1.12). Catalysed by phosphogluconate dehydratase: edd (ECO26_2689).
4) 2-Dehydro-3-deoxy-6-phospho-D-gluconate <=> D-Glyceraldehyde 3-phosphate + Pyruvate (R05605, EC 4.1.2.14). Catalysed by 2-dehydro-3-deoxyphosphogluconate aldolase / (4S)-4-hydroxy-2-oxoglutarate aldolase: eda (ECO26_2688).

## Glycine cleavage system (module M00621, complete in this genome)
1) Glycine + Lipoylprotein <=> [Protein]-S8-aminomethyldihydrolipoyllysine + CO2 (R03425, EC 1.4.4.2). Catalysed by glycine cleavage system P protein (glycine dehydrogenase): gcvP (ECO26_3992).
2) [Protein]-S8-aminomethyldihydrolipoyllysine + Tetrahydrofolate <=> Dihydrolipoylprotein + 5,10-Methylenetetrahydrofolate + Ammonia (R04125, EC 2.1.2.10). Catalysed by glycine cleavage system T protein (aminomethyltransferase): gcvT (ECO26_3994).
3) Dihydrolipoylprotein => Lipoylprotein. Dihydrolipoylprotein + NAD+ <=> Lipoylprotein + NADH + H+ (R03815, EC 1.8.1.4). Catalysed by dihydrolipoyl dehydrogenase: lpd.
4) From the substrate of step 2: Glycine + Tetrahydrofolate => Ammonia + 5,10-Methylenetetrahydrofolate. Glycine + Tetrahydrofolate + NAD+ <=> 5,10-Methylenetetrahydrofolate + Ammonia + CO2 + NADH + H+ (R01221, EC 1.4.1.27). Catalysed by glycine cleavage system P protein (glycine dehydrogenase): gcvP; dihydrolipoyl dehydrogenase: lpd; glycine cleavage system T protein (aminomethyltransferase): gcvT; glycine cleavage system H protein: gcvH (ECO26_3993).

## Serine biosynthesis, glycerate-3P => serine (module M00020, complete in this genome)
1) 3-Phospho-D-glycerate => 3-Phosphonooxypyruvate. 3-Phospho-D-glycerate + NAD+ <=> 3-Phosphonooxypyruvate + NADH + H+ (R01513, EC 1.1.1.95). Catalysed by D-3-phosphoglycerate dehydrogenase / 2-oxoglutarate reductase: ECO26_3884, serA (ECO26_4001).
2) 3-Phosphonooxypyruvate => O-Phospho-L-serine. O-Phospho-L-serine + 2-Oxoglutarate <=> 3-Phosphonooxypyruvate + L-Glutamate (R04173, EC 2.6.1.52). Catalysed by phosphoserine aminotransferase: serC (ECO26_1033).
3) O-Phospho-L-serine => L-Serine. O-Phospho-L-serine + H2O <=> L-Serine + Orthophosphate (R00582, EC 3.1.3.3). Catalysed by phosphoserine phosphatase: serB (ECO26_5594).

## Pyruvate oxidation, pyruvate => acetyl-CoA (module M00307, complete in this genome)
1) Pyruvate + Thiamin diphosphate => 2-(alpha-Hydroxyethyl)thiamine diphosphate. Pyruvate + Thiamin diphosphate <=> 2-(alpha-Hydroxyethyl)thiamine diphosphate + CO2 (R00014, EC 1.2.4.1). Catalysed by pyruvate dehydrogenase E1 component: aceE (ECO26_0116).
2) 2-(alpha-Hydroxyethyl)thiamine diphosphate + Enzyme N6-(lipoyl)lysine <=> [Dihydrolipoyllysine-residue acetyltransferase] S-acetyldihydrolipoyllysine + Thiamin diphosphate (R03270, EC 1.2.4.1). Catalysed by pyruvate dehydrogenase E1 component: aceE.
3) [Dihydrolipoyllysine-residue acetyltransferase] S-acetyldihydrolipoyllysine => Acetyl-CoA + Enzyme N6-(dihydrolipoyl)lysine. Acetyl-CoA + Enzyme N6-(dihydrolipoyl)lysine <=> CoA + [Dihydrolipoyllysine-residue acetyltransferase] S-acetyldihydrolipoyllysine (R02569, EC 2.3.1.12). Catalysed by pyruvate dehydrogenase E2 component (dihydrolipoyllysine-residue acetyltransferase): aceF (ECO26_0117).
Alternative to steps 1-3: Pyruvate => Acetyl-CoA. Pyruvate + CoA + NAD+ <=> Acetyl-CoA + CO2 + NADH + H+ (R00209, EC 1.2.1.104). Catalysed by pyruvate dehydrogenase E1 component: aceE; dihydrolipoyl dehydrogenase: lpd; pyruvate dehydrogenase E2 component (dihydrolipoyllysine-residue acetyltransferase): aceF. Alternatively: 2 Reduced ferredoxin + Acetyl-CoA + CO2 + 2 H+ <=> 2 Oxidized ferredoxin + Pyruvate + CoA (R01196, EC 1.2.7.1). Catalysed by pyruvate-ferredoxin/flavodoxin oxidoreductase: ydbK (ECO26_1981). Alternatively: Pyruvate + CoA + Oxidized flavodoxin <=> Acetyl-CoA + CO2 + Reduced flavodoxin (R10866, EC 1.2.8.1). Catalysed by pyruvate-ferredoxin/flavodoxin oxidoreductase: ydbK.
4) Enzyme N6-(dihydrolipoyl)lysine => Enzyme N6-(lipoyl)lysine. Reaction R07618 (lpd), as in step 6 of module M00009.

## Cysteine biosynthesis, serine => cysteine (module M00021, complete in this genome)
1) L-Serine => O-Acetyl-L-serine. L-Serine + Acetyl-CoA <=> O-Acetyl-L-serine + CoA (R00586, EC 2.3.1.30). Catalysed by serine O-acetyltransferase: cysE (ECO26_4990).
2) O-Acetyl-L-serine + Hydrogen sulfide => L-Cysteine. O-Acetyl-L-serine + Hydrogen sulfide <=> L-Cysteine + Acetate (R00897, EC 2.5.1.47). Catalysed by cysteine synthase: cysK (ECO26_3467).

## Phosphate acetyltransferase-acetate kinase pathway, acetyl-CoA => acetate (module M00579, complete in this genome)
1) Acetyl-CoA <=> Acetyl phosphate. Acetyl-CoA + Orthophosphate <=> CoA + Acetyl phosphate (R00230, EC 2.3.1.8). Catalysed by phosphate acetyltransferase: pta (ECO26_3285).
2) Acetyl phosphate <=> Acetate. ATP + Acetate <=> ADP + Acetyl phosphate (R00315, EC 2.7.2.1). Catalysed by acetate kinase: ackA (ECO26_3284).

## Reductive pentose phosphate cycle (Calvin cycle) (module M00165, partly present)
1) CO2 + D-Ribulose 1,5-bisphosphate => 3-Phospho-D-glycerate. Reaction R00024. No gene is listed for this step.
2) 3-Phospho-D-glycerate <=> 3-Phospho-D-glyceroyl phosphate. Reaction R01512 (pgk), as in step 7 of module M00001.
3) 3-Phospho-D-glyceroyl phosphate <=> D-Glyceraldehyde 3-phosphate. Reaction R01061 (gapC, gapA), as in step 6 of module M00001.
4) D-Glyceraldehyde 3-phosphate <=> Glycerone phosphate. Reaction R01015 (tpiA), as in step 5 of module M00001.
5) D-Glyceraldehyde 3-phosphate + Glycerone phosphate <=> D-Fructose 1,6-bisphosphate. Reaction R01068 (fbaA, fbaB), as in step 4 of module M00001.
6) D-Fructose 1,6-bisphosphate => D-Fructose 6-phosphate. D-Fructose 1,6-bisphosphate + H2O <=> D-Fructose 6-phosphate + Orthophosphate (R00762, EC 3.1.3.11). Catalysed by fructose-1,6-bisphosphatase II: yggF (ECO26_4022), glpX (ECO26_4660); fructose-1,6-bisphosphatase I: fbp (ECO26_5399).
7) D-Fructose 6-phosphate + D-Glyceraldehyde 3-phosphate <=> D-Erythrose 4-phosphate + D-Xylulose 5-phosphate. Reaction R01067 (tktB, tktA), as in step 8 of module M00004.
8) D-Erythrose 4-phosphate + Glycerone phosphate => Sedoheptulose 1,7-bisphosphate. Sedoheptulose 1,7-bisphosphate <=> Glycerone phosphate + D-Erythrose 4-phosphate (R01829, EC 4.1.2.13). Catalysed by fructose-bisphosphate aldolase, class II: fbaA; fructose-bisphosphate aldolase, class I: fbaB.
9) From the product of step 7: D-Erythrose 4-phosphate + D-Fructose 6-phosphate <=> Sedoheptulose 7-phosphate + D-Glyceraldehyde 3-phosphate. Reaction R08575 (talB, talA), as in step 7 of module M00004.
10) From the product of step 8: Sedoheptulose 1,7-bisphosphate => Sedoheptulose 7-phosphate. Reaction R01845. No gene is listed for this step.
11) Sedoheptulose 7-phosphate + D-Glyceraldehyde 3-phosphate <=> D-Ribose 5-phosphate + D-Xylulose 5-phosphate. Reaction R01641 (tktB, tktA), as in step 6 of module M00004.
12) D-Ribose 5-phosphate <=> D-Ribulose 5-phosphate. Reaction R01056 (rpiA, ECO26_5203), as in step 5 of module M00004.
13) From the product of step 11: D-Xylulose 5-phosphate <=> D-Ribulose 5-phosphate. Reaction R01529 (rpe), as in step 4 of module M00004.
14) D-Ribulose 5-phosphate => D-Ribulose 1,5-bisphosphate. ATP + D-Ribulose 5-phosphate <=> ADP + D-Ribulose 1,5-bisphosphate (R01523, EC 2.7.1.19). Catalysed by phosphoribulokinase: prkB (ECO26_4444).

## Reductive citrate cycle (Arnon-Buchanan cycle) (module M00173, partly present)
1) Acetyl-CoA <=> Pyruvate. Reaction R01196 (ydbK), as in the alternative to steps 1-3 of module M00307. Alternatively: Reaction R10866 (ydbK), as in the alternative to steps 1-3 of module M00307.
2) Pyruvate => Phosphoenolpyruvate. ATP + Pyruvate + H2O <=> AMP + Phosphoenolpyruvate + Orthophosphate (R00199, EC 2.7.9.2). Catalysed by pyruvate, water dikinase: pps (ECO26_2431).
3) Phosphoenolpyruvate => Oxaloacetate. Orthophosphate + Oxaloacetate <=> H2O + Phosphoenolpyruvate + CO2 (R00345, EC 4.1.1.31). Catalysed by phosphoenolpyruvate carboxylase: ppc (ECO26_5073).
4) Oxaloacetate <=> (S)-Malate. Reaction R00342 (mdh), as in step 10 of module M00009.
5) (S)-Malate <=> Fumarate. Reaction R01082 (fumA, fumB, fumC), as in step 9 of module M00009.
6) Fumarate <=> Succinate. Reaction R02164 (sdhA, sdhB, sdhC, sdhD, frdA, frdB, frdC, frdD), as in step 8 of module M00009.
7) Succinate <=> Succinyl-CoA. Reaction R00405 (sucD, sucC), as in step 7 of module M00009.
8) Succinyl-CoA <=> 2-Oxoglutarate. Reaction R01197. No gene is listed for this step.
9) 2-Oxoglutarate <=> Isocitrate. Reaction R00267 (icd), as in step 3 of module M00009.
10) Isocitrate => cis-Aconitate. Reaction R01900 (acnB, acnA), as in step 2 of module M00009.
11) cis-Aconitate => Citrate. Reaction R01325 (acnB, acnA), as in step 2 of module M00009.
12) Citrate => (3S)-Citryl-CoA. Reaction R01322. No gene is listed for this step.
13) (3S)-Citryl-CoA => Oxaloacetate + Acetyl-CoA. Reaction R00354. No gene is listed for this step.

## Further reactions
Acetyl-CoA => Malonyl-CoA. ATP + Acetyl-CoA + HCO3- <=> ADP + Orthophosphate + Malonyl-CoA (R00742, EC 6.4.1.2). Catalysed by acetyl-CoA carboxylase, biotin carboxylase subunit: accC (ECO26_4354); acetyl-CoA carboxylase carboxyl transferase subunit alpha: accA (ECO26_0187); acetyl-CoA carboxylase carboxyl transferase subunit beta: accD (ECO26_3304); acetyl-CoA carboxylase biotin carboxyl carrier protein: accB (ECO26_4353).
3-Hydroxypropionyl-CoA => Propenoyl-CoA. 3-Hydroxypropionyl-CoA <=> Propenoyl-CoA + H2O (R03045, EC 4.2.1.17). Catalysed by 3-hydroxyacyl-CoA dehydrogenase / enoyl-CoA hydratase / 3-hydroxybutyryl-CoA epimerase: yfcX (ECO26_3328); 3-hydroxyacyl-CoA dehydrogenase / enoyl-CoA hydratase / 3-hydroxybutyryl-CoA epimerase / enoyl-CoA isomerase: fadB (ECO26_4741).
(R)-Methylmalonyl-CoA <=> Succinyl-CoA (R00833, EC 5.4.99.2). Catalysed by methylmalonyl-CoA mutase: yliK (ECO26_4004).
Crotonoyl-CoA <=> (S)-3-Hydroxybutanoyl-CoA. (S)-3-Hydroxybutanoyl-CoA <=> Crotonoyl-CoA + H2O (R03026, EC 4.2.1.17). Catalysed by 3-hydroxyacyl-CoA dehydrogenase / enoyl-CoA hydratase / 3-hydroxybutyryl-CoA epimerase: yfcX; 3-hydroxyacyl-CoA dehydrogenase / enoyl-CoA hydratase / 3-hydroxybutyryl-CoA epimerase / enoyl-CoA isomerase: fadB.
(S)-3-Hydroxybutanoyl-CoA <=> Acetoacetyl-CoA. (S)-3-Hydroxybutanoyl-CoA + NAD+ <=> Acetoacetyl-CoA + NADH + H+ (R01975, EC 1.1.1.35). Catalysed by 3-hydroxyacyl-CoA dehydrogenase / enoyl-CoA hydratase / 3-hydroxybutyryl-CoA epimerase: yfcX; 3-hydroxyacyl-CoA dehydrogenase / enoyl-CoA hydratase / 3-hydroxybutyryl-CoA epimerase / enoyl-CoA isomerase: fadB.
Acetoacetyl-CoA <=> Acetyl-CoA. 2 Acetyl-CoA <=> CoA + Acetoacetyl-CoA (R00238, EC 2.3.1.9). Catalysed by acetyl-CoA C-acetyltransferase: yqeF (ECO26_3917).
Hydrogen peroxide => Oxygen. 2 Hydrogen peroxide <=> Oxygen + 2 H2O (R00009, EC 1.11.1.6). Catalysed by catalase: katE (ECO26_2506).
Glycine => L-Serine. 5,10-Methylenetetrahydrofolate + Glycine + H2O <=> Tetrahydrofolate + L-Serine (R00945, EC 2.1.2.1). Catalysed by glycine hydroxymethyltransferase: glyA (ECO26_3598).
(S)-Malate <=> Pyruvate. (S)-Malate + NAD+ <=> Pyruvate + CO2 + NADH + H+ (R00214, EC 1.1.1.38). Catalysed by malate dehydrogenase (oxaloacetate-decarboxylating): sfcA (ECO26_2077).
Acetate => Acetyl-CoA. ATP + Acetate + CoA <=> AMP + Diphosphate + Acetyl-CoA (R00235, EC 6.2.1.1). Catalysed by acetyl-CoA synthetase: acs (ECO26_5187).
CO2 => Formate. CO2 + Hydrogen <=> Formate (R12754, EC 1.17.98.5). Catalysed by formate dehydrogenase (hydrogenase) / hydrogen-dependent carbon dioxide reductase: fdhF (ECO26_5197).
10-Formyltetrahydrofolate => 5,10-Methenyltetrahydrofolate. 5,10-Methenyltetrahydrofolate + H2O <=> 10-Formyltetrahydrofolate + H+ (R01655, EC 3.5.4.9). Catalysed by methylenetetrahydrofolate dehydrogenase (NADP+) / methenyltetrahydrofolate cyclohydrolase: folD (ECO26_0562).
5,10-Methenyltetrahydrofolate => 5,10-Methylenetetrahydrofolate. 5,10-Methylenetetrahydrofolate + NADP+ <=> 5,10-Methenyltetrahydrofolate + NADPH (R01220, EC 1.5.1.5). Catalysed by methylenetetrahydrofolate dehydrogenase (NADP+) / methenyltetrahydrofolate cyclohydrolase: folD.
5,10-Methylenetetrahydrofolate => 5-Methyltetrahydrofolate. 5-Methyltetrahydrofolate + NAD+ <=> 5,10-Methylenetetrahydrofolate + NADH + H+ (R07168, EC 1.5.1.54). Catalysed by methylenetetrahydrofolate reductase (NADH): metF (ECO26_4643).
2-Dehydro-3-deoxy-D-gluconate => 2-Dehydro-3-deoxy-6-phospho-D-gluconate. ATP + 2-Dehydro-3-deoxy-D-gluconate <=> ADP + 2-Dehydro-3-deoxy-6-phospho-D-gluconate (R01541, EC 2.7.1.45). Catalysed by 2-dehydro-3-deoxygluconokinase: kdgK (ECO26_4616).
Oxaloacetate => Phosphoenolpyruvate. ATP + Oxaloacetate <=> ADP + Phosphoenolpyruvate + CO2 (R00341, EC 4.1.1.49). Catalysed by phosphoenolpyruvate carboxykinase (ATP): pck (ECO26_4491).
(S)-Malate <=> Pyruvate + CO2. (S)-Malate + NADP+ <=> Pyruvate + CO2 + NADPH + H+ (R00216, EC 1.1.1.40). Catalysed by malate dehydrogenase (oxaloacetate-decarboxylating)(NADP+): maeB (ECO26_3506).
D-Ribose 5-phosphate <=> 5-Phospho-alpha-D-ribose 1-diphosphate. ATP + D-Ribose 5-phosphate <=> AMP + 5-Phospho-alpha-D-ribose 1-diphosphate (R01049, EC 2.7.6.1). Catalysed by ribose-phosphate pyrophosphokinase: prsA (ECO26_1720).
Succinate semialdehyde <=> 4-Hydroxybutanoic acid. 4-Hydroxybutanoic acid + NAD+ <=> Succinate semialdehyde + NADH + H+ (R01644, EC 1.1.1.61). Catalysed by 4-hydroxybutyrate dehydrogenase / sulfolactaldehyde 3-reductase: yihU (ECO26_4708).
(S)-3-Hydroxybutanoyl-CoA <=> Acetoacetyl-CoA. (S)-3-Hydroxybutanoyl-CoA + NADP+ <=> Acetoacetyl-CoA + NADPH + H+ (R01976, EC 1.1.1.157). Catalysed by 3-hydroxybutyryl-CoA dehydrogenase: paaH (ECO26_1999).
2-Oxoglutarate => Succinyl-CoA. 2-Oxoglutarate + CoA + NAD+ <=> Succinyl-CoA + CO2 + NADH + H+ (R08549, EC 1.2.1.105). Catalysed by 2-oxoglutarate dehydrogenase E1 component: sucA; dihydrolipoyl dehydrogenase: lpd; 2-oxoglutarate dehydrogenase E2 component (dihydrolipoamide succinyltransferase): sucB.
alpha-D-Glucose 6-phosphate <=> beta-D-Fructose 6-phosphate (R02740, EC 5.3.1.9). Catalysed by glucose-6-phosphate isomerase: pgi.
L-Serine => Ammonia + Pyruvate. L-Serine <=> Pyruvate + Ammonia (R00220, EC 4.3.1.17, 4.3.1.19). Catalysed by L-serine dehydratase: sdaA (ECO26_2583), sdaB (ECO26_3867), tdcG (ECO26_4217); threonine dehydratase: tdcB (ECO26_4222), ilvA (ECO26_4814).
Ammonia => Carbamoyl phosphate. ATP + Ammonia + HCO3- <=> ADP + Carbamoyl phosphate + H2O (R00150, EC 2.7.2.2). Catalysed by carbamate kinase: yahI (ECO26_0357), ybcF (ECO26_0554), yqeA (ECO26_3963).
Formate => CO2. Formate + NAD+ <=> H+ + CO2 + NADH (R00519, EC 1.17.1.9). Catalysed by formate dehydrogenase major subunit: fdoG (ECO26_4692); formate dehydrogenase iron-sulfur subunit: fdoH (ECO26_4693); formate dehydrogenase subunit gamma: fdoI (ECO26_4694).
D-Gluconic acid => 6-Phospho-D-gluconate. ATP + D-Gluconic acid <=> ADP + 6-Phospho-D-gluconate (R01737, EC 2.7.1.12). Catalysed by gluconokinase: gntK (ECO26_4526).
Formaldehyde => Formate. S-Formylglutathione + H2O <=> Formate + Glutathione (R00527, EC 3.1.2.12). Catalysed by S-formylglutathione hydrolase: frmB (ECO26_0391), yeiG (ECO26_3066).
Formaldehyde => Formate. S-(Hydroxymethyl)glutathione + NAD+ <=> S-Formylglutathione + NADH + H+ (R06983, EC 1.1.1.284). Catalysed by S-(hydroxymethyl)glutathione dehydrogenase / alcohol dehydrogenase: frmA (ECO26_0392).

## Modules complete in this genome
Serine biosynthesis, glycerate-3P => serine (M00020)
Cysteine biosynthesis, serine => cysteine (M00021)
Citrate cycle, first carbon oxidation, oxaloacetate => 2-oxoglutarate (M00010)
Citrate cycle, second carbon oxidation, 2-oxoglutarate => oxaloacetate (M00011)
Glyoxylate cycle (M00012)
Glycolysis, core module involving three-carbon compounds (M00002)
Pentose phosphate pathway (Pentose phosphate cycle) (M00004)
PRPP biosynthesis, ribose-5P => PRPP (M00005)
Pentose phosphate pathway, oxidative phase, glucose-6P => ribulose-5P (M00006)
Glycolysis (Embden-Meyerhof pathway), glucose => pyruvate (M00001)
Pentose phosphate pathway, non-oxidative phase, fructose-6P => ribose-5P (M00007)
Entner-Doudoroff pathway, glucose-6P => glyceraldehyde-3P + pyruvate (M00008)
Citrate cycle (TCA cycle, Krebs cycle) (M00009)
Glycine cleavage system (M00621)
Phosphate acetyltransferase-acetate kinase pathway, acetyl-CoA => acetate (M00579)
CAM (Crassulacean acid metabolism), dark (M00168)
Pyruvate oxidation, pyruvate => acetyl-CoA (M00307)
Methylcitrate cycle (M00982)
